One subsystem of Path2Models BMID000000141331, a genome-scale metabolic model of Bifidobacterium animalis subsp. lactis (strain AD011): 3 reactions and 3 genes.
The model assigns no subsystems; reactions are grouped by the KEGG pathway of their KEGG reaction, so a group may be only a fragment of its pathway. Arrows are two-way because the pipeline did not curate directions.

1. L-glutamate:tRNA(Glu) ligase (AMP-forming), EC 6.1.1.17, 6.1.1.24
   ATP + L-glutamate + tRNA(Glu) <=> diphosphate(3-) + AMP + L-glutamyl-tRNA(Glu)  (intracellular)
   Genes: BLA_0226 or BLA_0683

2. coproporphyrinogen-III:S-adenosyl-L-methionine oxidoreductase(decarboxylating), EC 1.3.99.22
   2 CO(2) + 2 5'-deoxyadenosine + protoporphyrinogen(2-) + 2 L-methionine zwitterion <=> 2 S-adenosyl-L-methionine + coproporphyrinogen III(4-)  (intracellular)
   Genes: BLA_1409

3. Coproporphyrinogen:oxygen oxidoreductase(decarboxylating), EC 1.3.3.3
   2 H(+) + dioxygen + coproporphyrinogen III(4-) <=> 2 CO(2) + 2 H2O + protoporphyrinogen(2-)  (intracellular)
   Genes: BLA_1409

Subsystem: Porphyrin and chlorophyll metabolism